# Cardiolipin Biosynthesis CL(a-13:0/i-19:0/i-19:0/i-22:0)[rac] (SMP0524191)

Organism: Mus musculus
Category: Metabolite Pathway / Metabolic

## Summary
Cardiolipin (CL) is an important component of the inner mitochondrial membrane where it constitutes about 20% of the total lipid composition. It is essential for the optimal function of numerous enzymes that are involved in mitochondrial energy metabolism (Wikipedia). Cardiolipin biosynthesis occurs mainly in the mitochondria, but there also exists an alternative synthesis route for CDP-diacylglycerol that takes place in the endoplasmic reticulum. This second route may supplement this pathway. All membrane-localized enzymes are coloured dark green in the image. First, dihydroxyacetone phosphate (or glycerone phosphate) from glycolysis is used by the cytosolic enzyme glycerol-3-phosphate dehydrogenase [NAD(+)] to synthesize sn-glycerol 3-phosphate. Second, the mitochondrial outer membrane enzyme glycerol-3-phosphate acyltransferase esterifies an acyl-group to the sn-1 position of sn-glycerol 3-phosphate to form 1-acyl-sn-glycerol 3-phosphate (lysophosphatidic acid or LPA). Third, the enzyme 1-acyl-sn-glycerol-3-phosphate acyltransferase converts LPA into phosphatidic acid (PA or 1,2-diacyl-sn-glycerol 3-phosphate) by esterifying an acyl-group to the sn-2 position of the glycerol backbone. PA is then transferred to the inner mitochondrial membrane to continue cardiolipin synthesis. Fourth, magnesium-dependent phosphatidate cytidylyltransferase catalyzes the conversion of PA into CDP-diacylglycerol. Fifth, CDP-diacylglycerol--glycerol-3-phosphate 3-phosphatidyltransferase synthesizes phosphatidylglycerophosphate (PGP). Sixth, phosphatidylglycerophosphatase and protein-tyrosine phosphatase dephosphorylates PGP to form phosphatidylglycerol (PG). Last, cardiolipin synthase catalyzes the synthesis of cardiolipin by transferring a phosphatidyl group from a second CDP-diacylglycerol to PG. It requires a divalent metal cation cofactor.

## References
PMID 3027100, PMID 3755721, PMID 3015943, PMID 1721057, PMID 16682971, PMID 16141072